Riboflavin metabolism in Bacillus licheniformis (strain DSM 13 / ATCC 14580)
Subsystem of Path2Models BMID000000140530, a genome-scale metabolic model of Bacillus licheniformis (strain DSM 13 / ATCC 14580). It holds 9 reactions and 5 genes.
The model assigns no subsystems; reactions are grouped by the KEGG pathway of their KEGG reaction, so a group may be only a fragment of its pathway. Arrows are two-way because the pipeline did not curate directions.

1. ATP:FMN adenylyltransferase, EC 2.7.7.2
   H(+) + ATP + flavin mononucleotide <=> diphosphate(3-) + FAD  (intracellular)
   Genes: BL01220
   KEGG R00161

2. GTP 7,8-8,9-dihydrolase (diphosphate-forming), EC 3.5.4.25
   3 H2O + GTP <=> 2 H(+) + diphosphate(3-) + formate + 2,5-diamino-4-hydroxy-6-(5-phosphonatoribosylamino)pyrimidine(3-)  (intracellular)
   Genes: BL01889
   KEGG R00425

3. 2,5-Diamino-6-hydroxy-4-(5-phosphoribosylamino)-pyrimidine 2-aminohydrolase, EC 3.5.4.26
   H(+) + H2O + 2,5-diamino-4-hydroxy-6-(5-phosphonatoribosylamino)pyrimidine(3-) <=> NH4(+) + 5-amino-6-(5-phospho-D-ribosylamino)uracil  (intracellular)
   Genes: BL01891
   KEGG R03459

4. 5-amino-6-(5-phosphoribitylamino)uracil:NADP+ 1'-oxidoreductase, EC 1.1.1.193
   H(+) + 5-amino-6-(5-phospho-D-ribosylamino)uracil + NADPH <=> 5-amino-6-(5-phospho-D-ribitylamino)uracil + NADP(+)  (intracellular)
   Genes: BL01891
   KEGG R03458

5. D-ribulose 5-phosphate formate-lyase (L-3,4-dihydroxybutan-2-one 4-phosphate-forming), EC 4.1.99.12
   H(+) + 1-deoxy-L-glycero-tetrulose 4-phosphate + formate <=> D-ribulose 5-phosphate(2-)  (intracellular)
   Genes: BL01889
   KEGG R07281

6. ATP:riboflavin 5'-phosphotransferase, EC 2.7.1.26
   H(+) + flavin mononucleotide + ADP <=> riboflavin + ATP  (intracellular)
   Genes: BL01220
   KEGG R00549

7. 6,7-Dimethyl-8-(1-D-ribityl)lumazine:6,7-dimethyl-8-(1-D-ribityl)lumazine 2,3-butanediyltransferase, EC 2.5.1.9
   H(+) + riboflavin + 5-amino-6-(D-ribitylamino)uracil <=> H(+) + 2 6,7-dimethyl-8-(1-D-ribityl)lumazine  (intracellular)
   Genes: BL01890
   KEGG R00066

8. 5-amino-6-(D-ribitylamino)uracil butanedionetransferase, EC 2.5.1.78, 2.5.1.9
   H(+) + 6,7-dimethyl-8-(1-D-ribityl)lumazine + 2 H2O + phosphate <=> H(+) + 1-deoxy-L-glycero-tetrulose 4-phosphate + 5-amino-6-(D-ribitylamino)uracil  (intracellular)
   Genes: BL01888
   KEGG R04457

9. CTP:riboflavin 5'-phosphotransferase, EC 2.7.1.161
   H(+) + CDP + flavin mononucleotide <=> riboflavin + CTP(3-)  (intracellular)
   Genes: BL01220
   KEGG R08574